Xylene degradation in Prosthecochloris aestuarii (strain DSM 271 / SK 413)
Subsystem of Path2Models BMID000000140547, a genome-scale metabolic model of Prosthecochloris aestuarii (strain DSM 271 / SK 413). It holds 1 reaction and 2 genes.
The model assigns no subsystems; reactions are grouped by the KEGG pathway of their KEGG reaction, so a group may be only a fragment of its pathway. Arrows are two-way because the pipeline did not curate directions.

1. acetaldehyde:NAD+ oxidoreductase (CoA-acetylating), EC 1.2.1.10
   H(+) + NADH(2-) + acetyl-CoA(4-) ⇌ CoA + acetaldehyde + NAD(+)  (intracellular)
   Genes: MetaCyc_GHUT_1905_MONOMER or MetaCyc_GHUT_1966_MONOMER

Genes: MetaCyc_GHUT_1905_MONOMER, MetaCyc_GHUT_1966_MONOMER